One subsystem of 1391_or_mb1_mdr_rdr_dp_mb2_lib_bz_fix (JorgeAEP/JorgeEspejel_MasterThesis), a genome-scale metabolic model of an organism or community that the file does not name: 7 reactions and 14 genes.
The model file names no subsystems; reactions are grouped by the subsystem or pathway that their identifiers have in BiGG, VMH, KEGG or MetaCyc, so a group may be only a fragment of its pathway.

1. Lacaldehyde reductase (R-propane-1,2-diol forming), EC 1.1.1.77
   H+ + D-Lactaldehyde + NADH ⇌ (R)-Propane-1,2-diol + NAD+  (cytosol)
   Rhea 23872, 23873; KEGG R03080; MetaNetX MNXR95713

2. Methylglyoxal synthase, EC 4.2.3.3
   Dihydroxyacetone phosphate → Methylglyoxal + Phosphate  (cytosol)
   Genes: OHNHND_03838 or OHNHND_04073 (can also be spontaneous)
   Rhea 17937, 17938; KEGG R01016; MetaNetX MNXR101551

3. Aldose reductase (methylglyoxal), EC 1.1.1.-
   H+ + Methylglyoxal + NADPH → Acetol cytosol + NADP+  (cytosol)
   Genes: OHNHND_00411 or OHNHND_00871 or OHNHND_03618 or OHNHND_03705 or OHNHND_04772
   Rhea 27986, 27987; KEGG R02528; MetaNetX MNXR95788

4. Glyoxalase III, EC 4.2.1.130
   H2O + Methylglyoxal → H+ + D-Lactate  (cytosol)
   Genes: OHNHND_00805
   Rhea 27754, 27755; KEGG R09796; MetaNetX MNXR100354

5. L-Lactaldehyde:NADP+ 1-oxidoreductase, EC 1.1.1.283, 1.2.1.49
   H+ + Methylglyoxal + NADPH → L-Lactaldehyde + NADP+  (cytosol)
   Genes: OHNHND_03730
   Rhea 21748, 21749; KEGG R02260; MetaNetX MNXR101010

6. Lactoylglutathione lyase, EC 4.4.1.5
   Reduced glutathione + Methylglyoxal → (R)-S-Lactoylglutathione  (cytosol)
   Genes: OHNHND_04325 or OHNHND_04353 or OHNHND_04727
   Rhea 19069, 19070; KEGG R02530; MetaNetX MNXR100355

7. Hydroxyacylglutathione hydrolase, EC 3.1.2.6
   H2O + (R)-S-Lactoylglutathione → Reduced glutathione + H+ + D-Lactate  (cytosol)
   Genes: OHNHND_02777 or OHNHND_04353 or OHNHND_04683
   Rhea 25245, 25246; KEGG R01736; MetaNetX MNXR100353

Genes: OHNHND_00411, OHNHND_00871, OHNHND_03618, OHNHND_03705, OHNHND_04772, OHNHND_02777, OHNHND_04353, OHNHND_04683, OHNHND_00805, OHNHND_03730, OHNHND_04325, OHNHND_04727, OHNHND_03838, OHNHND_04073

Subsystem: Methylglyoxal Metabolism